Pathway: Pantothenate and CoA biosynthesis - Enterobacter sp. E20
KEGG pathway enx00770
Organism: Enterobacter sp. E20 (Prokaryotes > Bacteria > Enterobacteria > Enterobacter)
The steps and any description are KEGG's general ones. This genome's genes are matched to them by orthology.
Only part of this genome's gene assignments is listed here.
Class: Metabolism > Metabolism of cofactors and vitamins

Coenzyme A biosynthesis, pantothenate => CoA (module M00120, complete in this genome):
(1) Pantothenate => D-4'-Phosphopantothenate. Reaction R03018.
(2) D-4'-Phosphopantothenate => (R)-4'-Phosphopantothenoyl-L-cysteine. CTP + D-4'-Phosphopantothenate + L-Cysteine <=> CMP + Diphosphate + (R)-4'-Phosphopantothenoyl-L-cysteine (R04231, EC 6.3.2.5). Catalysed by phosphopantothenoylcysteine decarboxylase / phosphopantothenate---cysteine ligase: NI40_000460.
(3) (R)-4'-Phosphopantothenoyl-L-cysteine => Pantetheine 4'-phosphate. (R)-4'-Phosphopantothenoyl-L-cysteine <=> Pantetheine 4'-phosphate + CO2 (R03269, EC 4.1.1.36). Catalysed by phosphopantothenoylcysteine decarboxylase / phosphopantothenate---cysteine ligase: NI40_000460.
(4) Pantetheine 4'-phosphate <=> Dephospho-CoA. ATP + Pantetheine 4'-phosphate <=> Diphosphate + Dephospho-CoA (R03035, EC 2.7.7.3). Catalysed by pantetheine-phosphate adenylyltransferase: coaD (NI40_000485).
(5) Dephospho-CoA => CoA. ATP + Dephospho-CoA <=> ADP + CoA (R00130, EC 2.7.1.24). Catalysed by dephospho-CoA kinase: coaE (NI40_003575).

Pantothenate biosynthesis, valine/L-aspartate => pantothenate (module M00119, complete in this genome):
(1) L-Valine <=> 3-Methyl-2-oxobutanoic acid. L-Valine + 2-Oxoglutarate <=> 3-Methyl-2-oxobutanoic acid + L-Glutamate (R01214, EC 2.6.1.42). Catalysed by branched-chain amino acid aminotransferase: NI40_021515.
(2) 3-Methyl-2-oxobutanoic acid => 2-Dehydropantoate. 5,10-Methylenetetrahydrofolate + 3-Methyl-2-oxobutanoic acid + H2O <=> Tetrahydrofolate + 2-Dehydropantoate (R01226, EC 2.1.2.11). Catalysed by 3-methyl-2-oxobutanoate hydroxymethyltransferase: panB (NI40_003735).
(3) 2-Dehydropantoate <=> (R)-Pantoate. Reaction R02472.
(4) New starting compound: L-Aspartate => beta-Alanine. Reaction R00489.
(5) (R)-Pantoate + beta-Alanine => Pantothenate. ATP + (R)-Pantoate + beta-Alanine <=> AMP + Diphosphate + Pantothenate (R02473, EC 6.3.2.1). Catalysed by pantoate--beta-alanine ligase: panC (NI40_003730).

Further reactions:
- 3-Aminopropanal => beta-Alanine. 3-Aminopropanal + NAD+ + H2O <=> beta-Alanine + NADH + H+ (R00904, EC 1.2.1.3). Catalysed by aldehyde dehydrogenase (NAD+): NI40_002755.
- Pantetheine 4'-phosphate <=> Dephospho-CoA. Dephospho-CoA + H2O <=> Pantetheine 4'-phosphate + AMP (R03036, EC 3.6.1.9). Catalysed by nucleoside triphosphate diphosphatase: mazG (NI40_017710).
- CoA + Apo-[acyl-carrier protein] => Acyl-carrier protein + Adenosine 3',5'-bisphosphate. CoA + Apo-[acyl-carrier protein] <=> Adenosine 3',5'-bisphosphate + Acyl-carrier protein (R01625, EC 2.7.8.7, 2.7.8.-). Catalysed by holo-[acyl-carrier protein] synthase: acpS (NI40_016665); 4'-phosphopantetheinyl transferase: NI40_020885.
- Pyruvate => (S)-2-Acetolactate. (S)-2-Acetolactate + CO2 <=> 2 Pyruvate (R00226, EC 2.2.1.6). Catalysed by acetolactate synthase I/III small subunit: NI40_000140, ilvH (NI40_003460); acetolactate synthase II small subunit: ilvM (NI40_021520).
- 3-Ureidopropionate => beta-Alanine. 3-Ureidopropionate + H2O <=> beta-Alanine + CO2 + Ammonia (R00905, EC 3.5.1.6). Catalysed by beta-ureidopropionase / N-carbamoyl-L-amino-acid hydrolase: NI40_011705.

Modules complete in this genome:
- Valine/isoleucine biosynthesis, pyruvate => valine / 2-oxobutanoate => isoleucine (M00019)
- Pantothenate biosynthesis, valine/L-aspartate => pantothenate (M00119)
- Coenzyme A biosynthesis, pantothenate => CoA (M00120)
